# beta-Lactam resistance - Campylobacter concisus ATCC 33237
KEGG pathway ccoc01501
Organism: Campylobacter concisus ATCC 33237 (Prokaryotes > Bacteria > Campylobacterota > Campylobacter)
The steps and any description are KEGG's general ones. This genome's genes are matched to them by orthology.
Class: Human Diseases > Drug resistance: antimicrobial

## Interactions and regulation (reference wiring, genes placed by orthology)
* Key: -> activation, -| inhibition, => induced expression, =| repressed expression, --- binding, -+- dissociation, ..> indirect effect, -/- lost interaction, ... state change.
* beta-Lactam antibiotics -| pbpA; mrdA; ftsI; the complex of cmeB/CCON33237_1197 [acrB] + cmeA/CCON33237_1198 [acrA] + cmeC/CCON33237_1196 [tolC]/CCON33237_1199 [tolC]

## Genes
* CCON33237_1032: glycosyl hydrolase, family 3 [K01207; EC 3.2.1.52]
* cmeA (CCON33237_0230): multidrug efflux system CmeABC, periplasmic fusion protein CmeA [K03585]
* CCON33237_1198: RND family efflux transporter, membrane fusion subunit [K03585]
* cmeB (CCON33237_0231): multidrug efflux system CmeABC, inner membrane drug transporter CmeB [K18138]
* CCON33237_1197: RND family efflux transporter, membrane subunit [K18138]
* cmeC (CCON33237_0232): multidrug efflux system CmeABC, outer membrane lipoprotein CmeC [K18139]
* CCON33237_1196: type I secretion system, outer membrane protein, TolC family [K12340]
* CCON33237_1199: type I secretion system, outer membrane protein, TolC family [K12340]
* pbpA (CCON33237_1241): penicillin-binding protein 1A [K05366; EC 2.4.99.28, 3.4.16.4]
* mrdA (CCON33237_0568): penicillin-binding protein 2 [K05515; EC 3.4.16.4]
* ftsI (CCON33237_0703): cell division protein FtsI / penicillin-binding protein [K03587; EC 3.4.16.4]
